One subsystem of output_orthofinder_from_IAI1 (PaulineGHG/aucomana), a genome-scale metabolic model of an organism or community that the file does not name: 4 reactions and 4 genes.

1. putative crotonobetaine CoA ligase:carnitine CoA ligase
   CoA + L-carnitine + ATP → (R)-carnitinyl-CoA + AMP + diphosphate  (cytosol)
   Genes: CP000802_1_0041

2. crotonobetainyl CoA hydratase
   (R)-carnitinyl-CoA ⇌ H2O + crotonobetainyl-CoA  (cytosol)
   Genes: CP000802_1_0040

3. crotonobetaine reductase subunit II, FAD-binding
   crotonobetainyl-CoA + a reduced electron-transfer flavoprotein → γ-butyrobetainyl-CoA + an oxidized electron-transfer flavoprotein + H+  (cytosol)
   Genes: CP000802_1_0043

4. crotonobetainyl CoA:carnitine CoA transferase
   γ-butyrobetainyl-CoA + L-carnitine → γ-butyrobetaine + (R)-carnitinyl-CoA  (cytosol)
   Genes: CP000802_1_0042

Subsystem: L-carnitine degradation I